AGORA 1.03 Prevotella albensis DSM 11370: Glutamate metabolism
Organism: Prevotella albensis DSM 11370
5 reactions and 11 genes.

1. glutamate racemase (GLUR), EC 5.1.1.3
   D-Glutamate <=> L-glutamate(1-)  (cytosol)
   Genes: g.207235.CDS.587 or g.207235.CDS.332

2. Glutamine Synthetase (GLNS), EC 6.3.1.2
   ATP + L-glutamate(1-) + Ammonium => ADP + L-glutamine + H+ + phosphate  (cytosol)
   Genes: g.207235.CDS.815 or g.207235.CDS.116

3. glutaminase (GLUN), EC 1.4.1.13, 1.4.7.1, 3.5.1.2
   L-glutamine + H2O => L-glutamate(1-) + Ammonium  (cytosol)
   Genes: g.207235.CDS.1870

4. glutamate dehydrogenase (NADP) (GLUDy), EC 1.4.1.13, 1.4.1.3, 1.4.1.4
   L-glutamate(1-) + H2O + NADP+ <=> 2-Oxoglutarate + H+ + NADPH + Ammonium  (cytosol)
   Genes: g.207235.CDS.726 or g.207235.CDS.1355

5. L-Glutamate:NADP+ oxidoreductase (transaminating) (GLUOX)
   2 L-glutamate(1-) + NADP+ <=> 2-Oxoglutarate + L-glutamine + H+ + NADPH  (cytosol)
   Genes: g.207235.CDS.759 and (g.207235.CDS.724 or g.207235.CDS.929 or g.207235.CDS.647)